DNA replication - Nocardioides sp. WV_118_6
KEGG pathway nocw03030
Organism: Nocardioides sp. WV_118_6 (Prokaryotes > Bacteria > Actinomycetota > Nocardioides)
The steps and any description are KEGG's general ones. This genome's genes are matched to them by orthology.
Only part of this genome's gene assignments is listed here.
Class: Genetic Information Processing > Replication and repair

A complex network of interacting proteins and enzymes is required for DNA replication. Generally, DNA replication follows a multistep enzymatic pathway. At the DNA replication fork, a DNA helicase (DnaB or MCM complex) precedes the DNA synthetic machinery and unwinds the duplex parental DNA in cooperation with the SSB or RPA. On the leading strand, replication occurs continuously in a 5 to 3 direction, whereas on the lagging strand, DNA replication occurs discontinuously by synthesis and joining of short Okazaki fragments. In prokaryotes, the leading strand replication apparatus consists of a DNA polymerase (pol III core), a sliding clamp (beta), and a clamp loader (gamma delta complex). The DNA primase (DnaG) is needed to form RNA primers. Normally, during replication of the lagging-strand DNA template, an RNA primer is removed either by an RNase H or by the 5 to 3 exonuclease activity of DNA pol I, and the DNA ligase joins the Okazaki fragments. In eukaryotes, three DNA polymerases (alpha, delta, and epsilon) have been identified. DNA primase forms a permanent complex with DNA polymerase alpha. PCNA and RFC function as a clamp and a clamp loader. FEN 1 and RNase H1 remove the RNA from the Okazaki fragments and DNA ligase I joins the DNA.

Genes:
* ligA (ABFU82_12250): DNA ligase (NAD+) [K01972; EC 6.5.1.2]
* dnaB (ABFU82_20375): replicative DNA helicase [K02314; EC 5.6.2.3]
* dnaG (ABFU82_10110): DNA primase [K02316; EC 2.7.7.101]
* polA (ABFU82_04840): DNA polymerase I [K02335; EC 2.7.7.7]
* dnaE (ABFU82_04570): DNA polymerase III subunit alpha [K02337; EC 2.7.7.7]
* dnaN (ABFU82_20140): DNA polymerase III subunit beta [K02338; EC 2.7.7.7]
* holA (ABFU82_10485): DNA polymerase III subunit delta [K02340; EC 2.7.7.7]
* ABFU82_17740: DNA polymerase III subunit gamma and tau [K02343; EC 2.7.7.7]
* rnhA (ABFU82_03450): ribonuclease HI [K03469; EC 3.1.26.4]
* ABFU82_09635: bifunctional RNase H/acid phosphatase [K22316; EC 3.1.26.4, 3.1.3.73]
